AGORA2 Staphylococcus aureus M0108: Purine catabolism
Organism: Staphylococcus aureus M0108
10 reactions and 9 genes.

- 5-amino-1-(5-phospho-D-ribosyl)imidazole-4-carboxylate + H+ -> 5-amino-1-(5-phospho-D-ribosyl)imidazole + CO2 in the cytosol. 5aizc decarboxylase (EC 4.1.1.21), encoded by (UG3_RS08840 and UG3_RS08835) or UG3_RS08840 or UG3_RS08835.
- Adenosine + H2O -> Adenine + D-ribose in the cytosol. adenosine hydrolase (EC 3.2.2.8), encoded by UG3_RS04945.
- 2-deoxyadenosine + phosphate <-> 2-Deoxy-D-ribose 1-phosphate + Adenine in the cytosol. Purine-Nucleoside Phosphorylase (Deoxyadenosine) (EC 2.4.2.1), encoded by UG3_RS14445 or UG3_RS04425.
- Deoxyguanosine + phosphate <-> 2-Deoxy-D-ribose 1-phosphate + Guanine in the cytosol. Purine-Nucleoside Phosphorylase (Deoxyguanosine) (EC 2.4.2.1, 2.4.2.4), encoded by UG3_RS04425 or UG3_RS14445.
- Deoxyinosine + phosphate <-> 2-Deoxy-D-ribose 1-phosphate + Hypoxanthine in the cytosol. Purine-Nucleoside Phosphorylase (Deoxyinosine) (EC 2.4.2.1, 2.4.2.4), encoded by UG3_RS04425 or UG3_RS14445.
- Inosine + phosphate <-> Hypoxanthine + alpha-D-Ribose 1-phosphate in the cytosol. Purine-Nucleoside Phosphorylase (Inosine) (EC 2.4.2.1, 2.4.2.15), encoded by UG3_RS04425 or UG3_RS14445.
- Guanosine + phosphate <-> Guanine + alpha-D-Ribose 1-phosphate in the cytosol. Purine-Nucleoside Phosphorylase (Guanosine) (EC 2.4.2.1, 2.4.2.15), encoded by UG3_RS14445 or UG3_RS04425.
- H2O + IMP -> Inosine + phosphate in the cytosol. 5-Nucleotidase (IMP) (EC 3.1.3.5, 3.1.3.99), encoded by UG3_RS17380.
- 5-Phospho-alpha-D-ribose 1-diphosphate + Xanthine -> Diphosphate + Xanthosine 5-phosphate in the cytosol. xanthine phosphoribosyltransferase (EC 2.4.2.22, 2.4.2.8), encoded by 1158510.3.322.peg.
- Diphosphate + Xanthosine 5-phosphate <-> 5-Phospho-alpha-D-ribose 1-diphosphate + Xanthine in the cytosol. Xanthine phosphoribosyltransferase, reversible (EC 2.4.2.22, 2.4.2.8), encoded by UG3_RS06130 or UG3_RS05635.

Genes: UG3_RS08840, UG3_RS08835, UG3_RS04945, UG3_RS17380, UG3_RS14445, UG3_RS04425, 1158510.3.322.peg, UG3_RS06130, UG3_RS05635